Cardiolipin Biosynthesis CL(22:6(4Z,7Z,10Z,13Z,16Z,19Z)/18:1(9Z)/22:6(4Z,7Z,10Z,13Z,16Z,19Z)/18:0) (SMP0323456)

Organism: Mus musculus
Category: Metabolite Pathway / Metabolic

Description
Cardiolipin (CL) is an important component of the inner mitochondrial membrane where it constitutes about 20% of the total lipid composition. It is essential for the optimal function of numerous enzymes that are involved in mitochondrial energy metabolism (Wikipedia). Cardiolipin biosynthesis occurs mainly in the mitochondria, but there also exists an alternative synthesis route for CDP-diacylglycerol that takes place in the endoplasmic reticulum. This second route may supplement this pathway. All membrane-localized enzymes are coloured dark green in the image. First, dihydroxyacetone phosphate (or glycerone phosphate) from glycolysis is used by the cytosolic enzyme glycerol-3-phosphate dehydrogenase [NAD(+)] to synthesize sn-glycerol 3-phosphate. Second, the mitochondrial outer membrane enzyme glycerol-3-phosphate acyltransferase esterifies an acyl-group to the sn-1 position of sn-glycerol 3-phosphate to form 1-acyl-sn-glycerol 3-phosphate (lysophosphatidic acid or LPA). Third, the enzyme 1-acyl-sn-glycerol-3-phosphate acyltransferase converts LPA into phosphatidic acid (PA or 1,2-diacyl-sn-glycerol 3-phosphate) by esterifying an acyl-group to the sn-2 position of the glycerol backbone. PA is then transferred to the inner mitochondrial membrane to continue cardiolipin synthesis. Fourth, magnesium-dependent phosphatidate cytidylyltransferase catalyzes the conversion of PA into CDP-diacylglycerol. Fifth, CDP-diacylglycerol--glycerol-3-phosphate 3-phosphatidyltransferase synthesizes phosphatidylglycerophosphate (PGP). Sixth, phosphatidylglycerophosphatase and protein-tyrosine phosphatase dephosphorylates PGP to form phosphatidylglycerol (PG). Last, cardiolipin synthase catalyzes the synthesis of cardiolipin by transferring a phosphatidyl group from a second CDP-diacylglycerol to PG. It requires a divalent metal cation cofactor.

References
PMID 3027100, PMID 3755721, PMID 3015943, PMID 1721057, PMID 16682971, PMID 16141072